Cardiolipin Biosynthesis CL(22:6(4Z,7Z,10Z,13Z,16Z,19Z)/18:4(6Z,9Z,12Z,15Z)/14:0/22:6(4Z,7Z,10Z,13Z,16Z,19Z)) (SMP0245035)

Organism: Homo sapiens
Category: Metabolite Pathway / Metabolic

Description
Cardiolipin (CL) is an important component of the inner mitochondrial membrane where it constitutes about 20% of the total lipid composition. It is essential for the optimal function of numerous enzymes that are involved in mitochondrial energy metabolism (Wikipedia). Cardiolipin biosynthesis occurs mainly in the mitochondria, but there also exists an alternative synthesis route for CDP-diacylglycerol that takes place in the endoplasmic reticulum. This second route may supplement this pathway. All membrane-localized enzymes are coloured dark green in the image. First, dihydroxyacetone phosphate (or glycerone phosphate) from glycolysis is used by the cytosolic enzyme glycerol-3-phosphate dehydrogenase [NAD(+)] to synthesize sn-glycerol 3-phosphate. Second, the mitochondrial outer membrane enzyme glycerol-3-phosphate acyltransferase esterifies an acyl-group to the sn-1 position of sn-glycerol 3-phosphate to form 1-acyl-sn-glycerol 3-phosphate (lysophosphatidic acid or LPA). Third, the enzyme 1-acyl-sn-glycerol-3-phosphate acyltransferase converts LPA into phosphatidic acid (PA or 1,2-diacyl-sn-glycerol 3-phosphate) by esterifying an acyl-group to the sn-2 position of the glycerol backbone. PA is then transferred to the inner mitochondrial membrane to continue cardiolipin synthesis. Fourth, magnesium-dependent phosphatidate cytidylyltransferase catalyzes the conversion of PA into CDP-diacylglycerol. Fifth, CDP-diacylglycerol--glycerol-3-phosphate 3-phosphatidyltransferase synthesizes phosphatidylglycerophosphate (PGP). Sixth, phosphatidylglycerophosphatase and protein-tyrosine phosphatase dephosphorylates PGP to form phosphatidylglycerol (PG). Last, cardiolipin synthase catalyzes the synthesis of cardiolipin by transferring a phosphatidyl group from a second CDP-diacylglycerol to PG. It requires a divalent metal cation cofactor.

Reactions among these elements
1. Dihydroxyacetone phosphate + NADH => Glycerol 3-phosphate + NAD; catalysed by Glycerol-3-phosphate dehydrogenase [NAD(+)], cytoplasmic (GPD1)
2. Docosahexaenoyl-CoA + Glycerol 3-phosphate => Coenzyme A + LysoPA(22:6(4Z,7Z,10Z,13Z,16Z,19Z)/0:0); catalysed by Glycerol-3-phosphate acyltransferase (GPAM)

Proteins
Glycerol-3-phosphate dehydrogenase [NAD(+)], cytoplasmic (GPD1, P21695); 1-Acyl-sn-glycerol-3-phosphate acyltransferase epsilon (AGPAT5, Q9NUQ2); Phosphatidate cytidylyltransferase 2 (CDS2, O95674); CDP-diacylglycerol--glycerol-3-phosphate 3-phosphatidyltransferase, mitochondrial (PGS1, Q32NB8); Phosphatidylglycerophosphatase and protein-tyrosine phosphatase 1 (PTPMT1, Q8WUK0); Cardiolipin synthase (CRLS1, Q9UJA2); Glycerol-3-phosphate acyltransferase

Genes in the diagram
GPAM

Metabolites
Coenzyme A; Cytidine monophosphate; Cytidine triphosphate; Dihydroxyacetone phosphate; Docosahexaenoyl-CoA; Glycerol 3-phosphate; Hydrogen Ion; LysoPA(22:6(4Z,7Z,10Z,13Z,16Z,19Z)/0:0); NAD; NADH; PA(22:6(4Z,7Z,10Z,13Z,16Z,19Z)/18:4(6Z,9Z,12Z,15Z)); PG(16:0/16:0); Phosphate; Pyrophosphate; Stearidonoyl-CoA; Water

References
PMID 16678169, PMID 21173190, PMID 22409430, PMID 18238778, PMID 16460752, PMID 24549054, PMID 7772607, PMID 14702039, PMID 17974005